One subsystem of 76859.52 (emmamglass/Bacterial_Pathogens_GENRE_Database), a genome-scale metabolic model of Fusobacterium animalis: 5 reactions and 6 genes.
The model file names no subsystems; reactions are grouped by the subsystem or pathway that their identifiers have in BiGG, VMH, KEGG or MetaCyc, so a group may be only a fragment of its pathway.
Identifiers like fmo:C4N19_05845 are KEGG genes, often of other species, which seem to stand in for this genome's matching genes.

reaction | equation | compartment | EC | gene rule | PMID
D-Altronate Hydro-Lyase (2-Dehydro-3-Deoxy-D-Gluconate-Forming) | D-Altronate → 2-keto-3-deoxygluconate + H2O | cytosol | 4.2.1.7 | fmo:C4N19_05845 or fva:FV113G1_00880 | -
2-Dehydro-3-deoxy-D-gluconate:NAD+ 5-oxidoreductase | NAD + 2-keto-3-deoxygluconate ⇌ 2,5-Diketo-3-deoxy-D-gluconate + NADH + H+ | cytosol | 1.1.1.125, 1.1.1.127 | fnc:HMPREF0946_01351 | -
2-Dehydro-3-Deoxy-D-Pentonate Glycolaldehyde-Lyase (Pyruvate-Forming) | 2-Dehydro-3-deoxy-D-xylonate ⇌ Pyruvate + Glycolaldehyde | cytosol | 4.1.2.28 | fmo:C4N19_05855 | -
2,5-dioxopentanoate:NADP+ 5-oxidoreductase | 2,5-Dioxopentanoate + H2O + NADP ⇌ NADPH + 2-Oxoglutarate + 2 H+ | cytosol | 1.2.1.26, 1.2.1.3 | fus:HMPREF0409_00162 | -
GALU | UTP + Glucose-1-phosphate ⇌ PPi + UDP-glucose | cytosol | 2.7.7.9 | fus:HMPREF0409_00967 | -

Genes: fmo:C4N19_05845, fva:FV113G1_00880, fmo:C4N19_05855, fnc:HMPREF0946_01351, fus:HMPREF0409_00162, fus:HMPREF0409_00967

Subsystem: Pentose and glucuronate interconversions